A KEGG organism pathway
Organism: Mesorhizobium sp. AaZ16 (Prokaryotes > Bacteria > Alphaproteobacteria > Mesorhizobium)
Projected from a reference pathway through KEGG orthologs, so not all of it need apply to this organism.

## Genes
- mfd (ACG873_10015): (GenBank) transcription-repair coupling factor [K03723; EC 5.6.2.4]
- uvrA (ACG873_09790): (GenBank) excinuclease ABC subunit UvrA [K03701]
- uvrB (ACG873_18160): (GenBank) excinuclease ABC subunit UvrB [K03702]
- uvrC (ACG873_07030): (GenBank) excinuclease ABC subunit UvrC [K03703]
- ACG873_15575: ATP-dependent helicase [K03657; EC 5.6.2.4]
- ACG873_28790: ATP-dependent helicase [K03657; EC 5.6.2.4]
- polA (ACG873_26975): (GenBank) DNA polymerase I [K02335; EC 2.7.7.7]
- ligA (ACG873_15675): (GenBank) NAD-dependent DNA ligase LigA [K01972; EC 6.5.1.2]

Name of this pathway: Nucleotide excision repair - Mesorhizobium sp. AaZ16
KEGG pathway meaa03420
Class: Genetic Information Processing > Replication and repair
